Path2Models BMID000000141899: genome-scale metabolic model of Clostridium sp. (strain SY8519)
Generated automatically from KEGG and MetaCyc with the SuBliMinaL Toolbox for the Path2Models project (PMID 24180668). The file also holds 1217 placeholder transport steps without genes, one for each metabolite, which are not listed.

The model has 1218 reactions, 2373 metabolites and 824 genes. Metabolites by compartment: intracellular 1170, extracellular 1170, biomass 33.
The model assigns no subsystems; reactions are grouped by the KEGG pathway of their KEGG reaction, so a group may be only a fragment of its pathway. Arrows are two-way because the pipeline did not curate directions.

Subsystems (reactions, genes):
- Reactions with no subsystem: 358, 181
- Purine metabolism: 89, 105
- Pyrimidine metabolism: 69, 62
- Fatty acid biosynthesis: 43, 11
- Glycolysis / Gluconeogenesis: 41, 58
- Pyruvate metabolism: 41, 65
- Porphyrin and chlorophyll metabolism: 41, 38
- Arginine and proline metabolism: 34, 51
- Carbon fixation pathways in prokaryotes: 29, 64
- Phenylalanine, tyrosine and tryptophan biosynthesis: 29, 32
- Cysteine and methionine metabolism: 28, 34
- One carbon pool by folate: 27, 19
- Aminoacyl-tRNA biosynthesis: 27, 32
- Methane metabolism: 26, 44
- Glycine, serine and threonine metabolism: 25, 29
- Glyoxylate and dicarboxylate metabolism: 25, 30
- Folate biosynthesis: 25, 20
- Valine, leucine and isoleucine biosynthesis: 24, 17
- Citrate cycle (TCA cycle): 23, 40
- Amino sugar and nucleotide sugar metabolism: 22, 26
- Butanoate metabolism: 22, 41
- Pentose phosphate pathway: 21, 23
- Alanine, aspartate and glutamate metabolism: 21, 42
- Carbon fixation in photosynthetic organisms: 20, 28
- Pantothenate and CoA biosynthesis: 20, 24
- Fructose and mannose metabolism: 18, 25
- Terpenoid backbone biosynthesis: 18, 22
- Nicotinate and nicotinamide metabolism: 18, 10
- Starch and sucrose metabolism: 17, 22
- Galactose metabolism: 15, 12
- Propanoate metabolism: 15, 29
- Lysine biosynthesis: 15, 23
- Peptidoglycan biosynthesis: 15, 20
- Valine, leucine and isoleucine degradation: 13, 20
- Glycerophospholipid metabolism: 13, 12
- Thiamine metabolism: 12, 14
- Nitrogen metabolism: 11, 23
- Histidine metabolism: 11, 18
- Selenocompound metabolism: 11, 15
- Riboflavin metabolism: 10, 11
- Ubiquinone and other terpenoid-quinone biosynthesis: 9, 9
- Sulfur metabolism: 9, 11
- Glycerolipid metabolism: 9, 11
- Biotin metabolism: 9, 7
- Fatty acid degradation: 8, 17
- Benzoate degradation: 8, 14
- Tyrosine metabolism: 8, 9
- Phenylalanine metabolism: 8, 16
- Glutathione metabolism: 8, 6
- Xylene degradation: 7, 2
- Pentose and glucuronate interconversions: 6, 6
- D-Glutamine and D-glutamate metabolism: 6, 23
- Streptomycin biosynthesis: 6, 7
- Steroid degradation: 6, 0
- Biosynthesis of unsaturated fatty acids: 5, 5
- Tryptophan metabolism: 5, 13
- beta-Alanine metabolism: 5, 5
- Lysine degradation: 4, 12
- Cyanoamino acid metabolism: 4, 6
- C5-Branched dibasic acid metabolism: 4, 7
- Taurine and hypotaurine metabolism: 4, 10
- Polyketide sugar unit biosynthesis: 4, 5
- Glucosinolate biosynthesis: 3, 2
- D-Alanine metabolism: 3, 6
- Chloroalkane and chloroalkene degradation: 3, 2
- alpha-Linolenic acid metabolism: 3, 5
- Inositol phosphate metabolism: 2, 3
- Fatty acid elongation: 2, 6
- Novobiocin biosynthesis: 2, 5
- Isoquinoline alkaloid biosynthesis: 2, 3
- Tropane, piperidine and pyridine alkaloid biosynthesis: 2, 3
- Caprolactam degradation: 2, 10
- Arachidonic acid metabolism: 2, 1
- Naphthalene degradation: 2, 1
- Aminobenzoate degradation: 2, 5
- Vitamin B6 metabolism: 2, 2
- Primary bile acid biosynthesis: 2, 1
- Dioxin degradation: 2, 1
- Ascorbate and aldarate metabolism: 1, 1
- Synthesis and degradation of ketone bodies: 1, 5
- Atrazine degradation: 1, 5
- Benzoxazinoid biosynthesis: 1, 2
- Butirosin and neomycin biosynthesis: 1, 1
- Biosynthesis of vancomycin group antibiotics: 1, 1
- Tetracycline biosynthesis: 1, 4
- Aflatoxin biosynthesis: 1, 4
- Toluene degradation: 1, 1
- Nitrotoluene degradation: 1, 5
- Zeatin biosynthesis: 1, 1
- Biosynthesis of ansamycins: 1, 2
- Styrene degradation: 1, 2
- Sesquiterpenoid and triterpenoid biosynthesis: 1, 0
- Insect hormone biosynthesis: 1, 0

Biomass reaction BIOMASS_REACTION: glycine + L-tyrosine zwitterion + L-aspartate(1-) + L-lysinium(1+) + L-threonine zwitterion + L-isoleucine zwitterion + L-leucine zwitterion + L-valine zwitterion + L-argininium(1+) + L-asparagine zwitterion + glutamate(1-) + L-glutamine zwitterion + L-proline + L-histidine zwitterion + L-alanine zwitterion + L-serine + L-cysteine zwitterion + L-methionine zwitterion + L-phenylalanine + L-tryptophan zwitterion + AMP + GMP(3-) + CMP + UMP(2-) + dAMP + dGMP(2-) + dCMP(2-) + dTMP + glycogen + ATP => ADP + phosphate + biomass